One subsystem of KBase model GCF_000550805.1, a genome-scale metabolic model of Corynebacterium vitaeruminis DSM 20294: 6 reactions and 4 genes.
The model file names no subsystems; reactions are grouped by the subsystem or pathway that their identifiers have in BiGG, VMH, KEGG or MetaCyc, so a group may be only a fragment of its pathway.

- Maltose ⇌ TRHL in the cytosol. Maltose alpha-D-glucosylmutase (EC 5.4.99.16), encoded by B843_RS02270. KEGG R06218.
- ATP + Glucose-1-phosphate ⇌ PPi + ADPglucose in the cytosol. ATP:alpha-D-glucose-1-phosphate adenylyltransferase (EC 2.7.7.27), encoded by B843_RS05380. KEGG R00948.
- H2O + Trehalose 6-phosphate → Phosphate + TRHL in the cytosol. Trehalose-6-phosphate phosphohydrolase (EC 3.1.3.12), encoded by B843_RS11185. KEGG R06228.
- Maltose + Amylotriose ⇌ D-Glucose + Maltotetraose in the cytosol. Amylomaltase (maltotriose) (EC 2.4.1.25, 2.4.1.8, 3.2.1.20), encoded by B843_RS09680.
- Maltose + Maltotetraose ⇌ D-Glucose + Maltopentaose in the cytosol. Amylomaltase (maltotetraose) (EC 2.4.1.25, 2.4.1.8, 3.2.1.20), encoded by B843_RS09680.
- Maltose + Maltopentaose ⇌ D-Glucose + Maltohexaose in the cytosol. Amylomaltase (maltopentaose) (EC 2.4.1.25, 2.4.1.8, 3.2.1.20), encoded by B843_RS09680.

Subsystem: Starch and sucrose metabolism